A KEGG organism pathway
Organism: Corynebacterium canis (Prokaryotes > Bacteria > Actinomycetota > Corynebacterium) (part 5 of 6)
Derived from the reference map by orthology, which does not show that the pathway is active here.

[Further reactions]
2-Oxoadipate <=> Glutaryl-CoA. 2-Oxoadipate + CoA + NAD+ <=> Glutaryl-CoA + CO2 + NADH + H+ (R01933, EC 1.2.1.-). Catalysed by dihydrolipoyl dehydrogenase: lpd.
Malonyl-[acyl-carrier protein] + Hexadecanoyl-[acp] <=> 3-Oxostearoyl-[acp]. Hexadecanoyl-[acp] + Malonyl-[acyl-carrier protein] <=> 3-Oxostearoyl-[acp] + Acyl-carrier protein + CO2 (R07762, EC 2.3.1.-). Catalysed by fatty acid synthase, bacteria type: fabF1, fabF2.
3-Oxostearoyl-[acp] <=> (3R)-3-Hydroxyoctadecanoyl-[acyl-carrier protein]. 3-Oxostearoyl-[acp] + NADPH + H+ <=> (3R)-3-Hydroxyoctadecanoyl-[acyl-carrier protein] + NADP+ (R07763, EC 1.1.1.100, 2.3.1.-). Catalysed by 3-oxoacyl-[acyl-carrier protein] reductase: fabG2, fabG3; fatty acid synthase, bacteria type: fabF1, fabF2.
(3R)-3-Hydroxyoctadecanoyl-[acyl-carrier protein] <=> (2E)-Octadecenoyl-[acp]. (3R)-3-Hydroxyoctadecanoyl-[acyl-carrier protein] <=> (2E)-Octadecenoyl-[acp] + H2O (R07764, EC 2.3.1.-). Catalysed by fatty acid synthase, bacteria type: fabF1, fabF2.
(2E)-Octadecenoyl-[acp] <=> Octadecanoyl-[acyl-carrier protein]. (2E)-Octadecenoyl-[acp] + NADH + H+ <=> Octadecanoyl-[acyl-carrier protein] + NAD+ (R07765, EC 2.3.1.-). Catalysed by fatty acid synthase, bacteria type: fabF1, fabF2.
Retinol <=> Retinal. Retinol + NAD+ <=> Retinal + NADH + H+ (R02124, EC 1.1.1.1). Catalysed by alcohol dehydrogenase: adh1 (CCANI_00700); alcohol dehydrogenase, propanol-preferring: adh2 (CCANI_12715).
CoA <=> Acyl-carrier protein. CoA + Apo-[acyl-carrier protein] <=> Adenosine 3',5'-bisphosphate + Acyl-carrier protein (R01625, EC 2.7.8.7). Catalysed by holo-[acyl-carrier protein] synthase: acpS (CCANI_11220); enterobactin synthetase component D / holo-[acyl-carrier protein] synthase: npt (CCANI_08675).
Hexadecanoyl-[acp] <=> Palmitoyl-CoA. Hexadecanoyl-[acp] + CoA <=> Palmitoyl-CoA + Acyl-carrier protein (R10700, EC 2.3.1.-). Catalysed by fatty acid synthase, bacteria type: fabF1, fabF2.
Acetyl-CoA <=> Malonyl-CoA. Malonyl-CoA + Pyruvate <=> Acetyl-CoA + Oxaloacetate (R00353, EC 2.1.3.1). Catalysed by methylmalonyl-CoA carboxyltransferase 5S subunit: CCANI_03535; methylmalonyl-CoA carboxyltransferase 12S subunit: CCANI_03540, CCANI_03545; methylmalonyl-CoA carboxyltransferase 1.3S subunit: CCANI_03550.
3-Oxopropanoate <=> beta-Alanine. beta-Alanine + 2-Oxoglutarate <=> 3-Oxopropanoate + L-Glutamate (R00908, EC 2.6.1.19). Catalysed by 4-aminobutyrate aminotransferase / (S)-3-amino-2-methylpropionate transaminase / 5-aminovalerate transaminase: gabT.
Propanoyl-CoA <=> Propanoyl phosphate. Propanoyl-CoA + Orthophosphate <=> Propanoyl phosphate + CoA (R00921, EC 2.3.1.8). Catalysed by phosphate acetyltransferase: pta.
Propanoyl-CoA <=> (S)-Methylmalonyl-CoA. (S)-Methylmalonyl-CoA + Pyruvate <=> Propanoyl-CoA + Oxaloacetate (R00930, EC 2.1.3.1). Catalysed by methylmalonyl-CoA carboxyltransferase 5S subunit: CCANI_03535.
Fumarate <=> L-Aspartate. L-Aspartate <=> Fumarate + Ammonia (R00490, EC 4.3.1.1). Catalysed by aspartate ammonia-lyase: aspA (CCANI_07180).
L-Glutamate <=> L-Glutamine. L-Glutamine + H2O <=> L-Glutamate + Ammonia (R00256, EC 3.5.1.2, 6.3.5.5). Catalysed by carbamoyl-phosphate synthase large subunit: carB; carbamoyl-phosphate synthase small subunit: carA1; phosphoribosylformylglycinamidine synthase subunit PurQ / glutaminase: purQ.
L-Glutamate <=> D-Glutamate (R00260, EC 5.1.1.3). Catalysed by glutamate racemase: murI (CCANI_11340).
L-Glutamate <=> (S)-1-Pyrroline-5-carboxylate. (S)-1-Pyrroline-5-carboxylate + NAD+ + 2 H2O <=> L-Glutamate + NADH + H+ (R00707, EC 1.2.1.88). Catalysed by RHH-type transcriptional regulator, proline utilization regulon repressor / proline dehydrogenase / delta 1-pyrroline-5-carboxylate dehydrogenase: rocA.
L-erythro-4-Hydroxyglutamate <=> L-1-Pyrroline-3-hydroxy-5-carboxylate. L-1-Pyrroline-3-hydroxy-5-carboxylate + NAD+ + 2 H2O <=> L-erythro-4-Hydroxyglutamate + NADH + H+ (R04444, EC 1.2.1.88). Catalysed by RHH-type transcriptional regulator, proline utilization regulon repressor / proline dehydrogenase / delta 1-pyrroline-5-carboxylate dehydrogenase: rocA.
L-erythro-4-Hydroxyglutamate <=> L-1-Pyrroline-3-hydroxy-5-carboxylate. L-1-Pyrroline-3-hydroxy-5-carboxylate + NADP+ + 2 H2O <=> L-erythro-4-Hydroxyglutamate + NADPH + H+ (R04445, EC 1.2.1.88). Catalysed by RHH-type transcriptional regulator, proline utilization regulon repressor / proline dehydrogenase / delta 1-pyrroline-5-carboxylate dehydrogenase: rocA.
L-erythro-4-Hydroxyglutamate <=> L-4-Hydroxyglutamate semialdehyde. L-erythro-4-Hydroxyglutamate + NADH + H+ <=> L-4-Hydroxyglutamate semialdehyde + NAD+ + H2O (R05051, EC 1.2.1.88). Catalysed by RHH-type transcriptional regulator, proline utilization regulon repressor / proline dehydrogenase / delta 1-pyrroline-5-carboxylate dehydrogenase: rocA.
Glycolaldehyde <=> Glycolate. Glycolaldehyde + NAD+ + H2O <=> Glycolate + NADH + H+ (R01333, EC 1.2.1.21). Catalysed by lactaldehyde dehydrogenase / glycolaldehyde dehydrogenase: aldA (CCANI_03970).
Pyruvate <=> (S)-Lactate. (S)-Lactate + 2 Ferricytochrome c <=> Pyruvate + 2 Ferrocytochrome c + 2 H+ (R00196, EC 1.1.2.3). Catalysed by L-lactate dehydrogenase (cytochrome): mdlB (CCANI_10665).
Acetate <=> Acetyl adenylate. ATP + Acetate <=> Diphosphate + Acetyl adenylate (R00316, EC 6.2.1.1). Catalysed by acetyl-CoA synthetase: acsA.
Acetyl adenylate <=> Acetyl-CoA. Acetyl adenylate + CoA <=> AMP + Acetyl-CoA (R00236, EC 6.2.1.1). Catalysed by acetyl-CoA synthetase: acsA.
Acetaldehyde <=> Acetate. Acetaldehyde + NADP+ + H2O <=> Acetate + NADPH + H+ (R00711, EC 1.2.1.-). Catalysed by aldehyde dehydrogenase: aldB (CCANI_12720).
Methylglyoxal <=> Pyruvate. Methylglyoxal + NAD+ + H2O <=> Pyruvate + NADH + H+ (R00203, EC 1.2.1.22). Catalysed by lactaldehyde dehydrogenase / glycolaldehyde dehydrogenase: aldA.
Acetyl phosphate <=> Acetate. Acetyl phosphate + H2O <=> Acetate + Orthophosphate (R00317, EC 3.6.1.7). Catalysed by acylphosphatase: acyP (CCANI_09215).
Pyruvate <=> Acetyl-CoA. Pyruvate + CoA + NAD+ <=> Acetyl-CoA + CO2 + NADH + H+ (R00209, EC 1.2.1.104). Catalysed by pyruvate dehydrogenase E1 component: aceE (CCANI_10115); dihydrolipoyl dehydrogenase: lpd; pyruvate dehydrogenase E2 component (dihydrolipoyllysine-residue acetyltransferase): aceF (CCANI_09895).
Pyruvate <=> Acetyl-CoA. Acetyl-CoA + Formate <=> CoA + Pyruvate (R00212, EC 2.3.1.54). Catalysed by formate C-acetyltransferase: pflB2 (CCANI_06935).
Pyruvate <=> (R)-Lactate. (R)-Lactate + Acceptor <=> Pyruvate + Reduced acceptor (R00297, EC 1.1.99.6). Catalysed by D-lactate dehydrogenase: CCANI_04220.
Pyruvate <=> (S)-Lactate. (S)-Lactate + NAD+ <=> Pyruvate + NADH + H+ (R00703, EC 1.1.1.27). Catalysed by L-lactate dehydrogenase: ldhA (CCANI_13235).
Pyruvate <=> L-Cysteine. L-Cysteine + H2O <=> Hydrogen sulfide + Pyruvate + Ammonia (R00782, EC 4.4.1.13). Catalysed by cysteine-S-conjugate beta-lyase: patB.
L-Cystine <=> Thiocysteine. L-Cystine + H2O <=> Pyruvate + Ammonia + Thiocysteine (R02408, EC 4.4.1.13). Catalysed by cysteine-S-conjugate beta-lyase: patB.
D-Alanine <=> D-Alanyl-D-alanine. ATP + 2 D-Alanine <=> ADP + Orthophosphate + D-Alanyl-D-alanine (R01150, EC 6.3.2.4). Catalysed by D-alanine-D-alanine ligase: ddl (CCANI_06240).
Pyruvate <=> Mercaptopyruvate. Mercaptopyruvate + Thioredoxin <=> Hydrogen sulfide + Pyruvate + Thioredoxin disulfide (R03105, EC 2.8.1.2). Catalysed by thiosulfate/3-mercaptopyruvate sulfurtransferase: sseA1 (CCANI_02750), sseA2 (CCANI_06705).
L-Cysteine + [Enzyme]-cysteine <=> [Enzyme]-S-sulfanylcysteine. [Enzyme]-cysteine + L-Cysteine <=> [Enzyme]-S-sulfanylcysteine + L-Alanine (R07460, EC 2.8.1.7). Catalysed by cysteine desulfurase: iscS (CCANI_05810).
Phosphoenolpyruvate <=> Pyruvate. Nucleoside triphosphate + Pyruvate <=> NDP + Phosphoenolpyruvate (R02320, EC 2.7.1.40). Catalysed by pyruvate kinase: pyk1, pyk2.
2-Oxoglutarate <=> Succinyl-CoA. 2-Oxoglutarate + CoA + NAD+ <=> Succinyl-CoA + CO2 + NADH + H+ (R08549, EC 1.2.1.105). Catalysed by dihydrolipoyl dehydrogenase: lpd; multifunctional 2-oxoglutarate metabolism enzyme: odhA.
D-Glutamate <=> D-Glutamine. D-Glutamine + H2O <=> D-Glutamate + Ammonia (R01579, EC 3.5.1.2). Catalysed by phosphoribosylformylglycinamidine synthase subunit PurQ / glutaminase: purQ.
2-Hydroxy-2,4-pentadienoate <=> 2-Hydroxy-6-oxonona-2,4-diene-1,9-dioate. 2-Hydroxy-2,4-pentadienoate + Succinate <=> 2-Hydroxy-6-oxonona-2,4-diene-1,9-dioate + H2O (R02603, EC 3.7.1.14). Catalysed by 2-hydroxy-6-oxonona-2,4-dienedioate hydrolase: hsaD.
(S)-3-Hydroxyisobutyrate <=> (S)-Methylmalonate semialdehyde. (S)-3-Hydroxyisobutyrate + NAD+ <=> (S)-Methylmalonate semialdehyde + NADH + H+ (R05066, EC 1.1.1.31). Catalysed by 3-hydroxyisobutyrate dehydrogenase: mmsB (CCANI_05380).
(S)-Methylmalonate semialdehyde <=> Propanoyl-CoA. (S)-Methylmalonate semialdehyde + CoA + NAD+ <=> Propanoyl-CoA + CO2 + NADH + H+ (R00935, EC 1.2.1.27). Catalysed by malonate-semialdehyde dehydrogenase (acetylating) / methylmalonate-semialdehyde dehydrogenase: mmsA.
(S)-Methylmalonate semialdehyde <=> L-3-Aminoisobutanoate. L-3-Aminoisobutanoate + 2-Oxoglutarate <=> (S)-Methylmalonate semialdehyde + L-Glutamate (R04188, EC 2.6.1.22). Catalysed by 4-aminobutyrate aminotransferase / (S)-3-amino-2-methylpropionate transaminase / 5-aminovalerate transaminase: gabT.
2-Phenylacetamide <=> Phenylacetic acid. 2-Phenylacetamide + H2O <=> Phenylacetic acid + Ammonia (R02540, EC 3.5.1.4). Catalysed by amidase: aam (CCANI_06915).
D-Fructose 6-phosphate <=> D-Fructose 1,6-bisphosphate. Diphosphate + D-Fructose 6-phosphate <=> Orthophosphate + D-Fructose 1,6-bisphosphate (R00764, EC 2.7.1.90). Catalysed by ATP-dependent phosphofructokinase / diphosphate-dependent phosphofructokinase: pfkA.
GTP <=> Guanosine 3'-diphosphate 5'-triphosphate. ATP + GTP <=> AMP + Guanosine 3'-diphosphate 5'-triphosphate (R00429, EC 2.7.6.5). Catalysed by GTP diphosphokinase / guanosine-3',5'-bis(diphosphate) 3'-diphosphatase: relA (CCANI_07965).
Guanosine 3'-diphosphate 5'-triphosphate <=> Guanosine 3',5'-bis(diphosphate). Guanosine 3'-diphosphate 5'-triphosphate + H2O <=> Guanosine 3',5'-bis(diphosphate) + Orthophosphate (R03409, EC 3.6.1.11, 3.6.1.40). Catalysed by exopolyphosphatase / guanosine-5'-triphosphate,3'-diphosphate pyrophosphatase: ppx (CCANI_01275), gppA (CCANI_04600).
Guanosine 3',5'-bis(diphosphate) <=> GDP. Guanosine 3',5'-bis(diphosphate) + H2O <=> GDP + Diphosphate (R00336, EC 3.1.7.2). Catalysed by GTP diphosphokinase / guanosine-3',5'-bis(diphosphate) 3'-diphosphatase: relA.
GDP <=> GTP. GTP + Pyruvate <=> GDP + Phosphoenolpyruvate (R00430, EC 2.7.1.40). Catalysed by pyruvate kinase: pyk1, pyk2.
GTP <=> 3',5'-Cyclic GMP. GTP <=> 3',5'-Cyclic GMP + Diphosphate (R00434, EC 4.6.1.1). Catalysed by adenylate cyclase: cyaB (CCANI_00905).
Guanine <=> GMP. GMP + Diphosphate <=> Guanine + 5-Phospho-alpha-D-ribose 1-diphosphate (R01229, EC 2.4.2.8). Catalysed by hypoxanthine phosphoribosyltransferase: hpt (CCANI_12305).
Xanthine <=> Xanthosine 5'-phosphate. Xanthosine 5'-phosphate + Diphosphate <=> Xanthine + 5-Phospho-alpha-D-ribose 1-diphosphate (R02142, EC 2.4.2.8). Catalysed by hypoxanthine phosphoribosyltransferase: hpt.
Xanthosine <=> Xanthine. Xanthosine + Orthophosphate <=> Xanthine + alpha-D-Ribose 1-phosphate (R02297, EC 2.4.2.1). Catalysed by purine-nucleoside phosphorylase: deoD.
dGTP <=> dGMP. dGTP + H2O <=> dGMP + Diphosphate (R01855, EC 3.6.1.-). Catalysed by XTP/dITP diphosphohydrolase: CCANI_11300.
dGTP <=> Deoxyguanosine. dGTP + H2O <=> Deoxyguanosine + Triphosphate (R01856, EC 3.1.5.1). Catalysed by dGTPase: dgt (CCANI_10205).
Deoxyguanosine <=> Guanine. Deoxyguanosine + Orthophosphate <=> Guanine + 2-Deoxy-D-ribose 1-phosphate (R01969, EC 2.4.2.1). Catalysed by purine-nucleoside phosphorylase: deoD.
GTP <=> dGTP. GTP + Formate <=> dGTP + CO2 + H2O (R11633, EC 1.1.98.6). Catalysed by ribonucleoside-triphosphate reductase (formate): nrdD (CCANI_09985).
Dihydrofolate <=> Folate. Dihydrofolate + NAD+ <=> Folate + NADH + H+ (R02235, EC 1.5.1.3). Catalysed by dihydrofolate reductase: folA.
Folate <=> Tetrahydrofolate. Tetrahydrofolate + 2 NAD+ <=> Folate + 2 NADH + 2 H+ (R00937, EC 1.5.1.3). Catalysed by dihydrofolate reductase: folA.
Tetrahydrofolate <=> 10-Formyltetrahydrofolate. 10-Formyltetrahydrofolate + H2O <=> Formate + Tetrahydrofolate (R00944, EC 3.5.1.10). Catalysed by formyltetrahydrofolate deformylase: purU (CCANI_01070).
Folinic acid <=> 5,10-Methenyltetrahydrofolate. ATP + Folinic acid + H+ <=> ADP + Orthophosphate + 5,10-Methenyltetrahydrofolate (R02301, EC 6.3.3.2). Catalysed by 5-formyltetrahydrofolate cyclo-ligase: CCANI_04055.
Tetrahydrofolate <=> 10-Formyltetrahydrofolate. L-Methionyl-tRNA + 10-Formyltetrahydrofolate <=> Tetrahydrofolate + N-Formylmethionyl-tRNA (R03940, EC 2.1.2.9). Catalysed by methionyl-tRNA formyltransferase: fmt (CCANI_07675).
Tetrahydrofolate <=> 5,10-Methenyltetrahydrofolate. 5'-Phosphoribosylglycinamide + 5,10-Methenyltetrahydrofolate + H2O <=> 5'-Phosphoribosyl-N-formylglycinamide + Tetrahydrofolate (R04326, EC 2.1.2.2). Catalysed by phosphoribosylglycinamide formyltransferase 1: purN.
Folate <=> Tetrahydrofolate. Tetrahydrofolate + 2 NADP+ <=> Folate + 2 NADPH + 2 H+ (R00940, EC 1.5.1.3). Catalysed by dihydrofolate reductase: folA.
Dihydrofolate <=> Folate. Dihydrofolate + NADP+ <=> Folate + NADPH + H+ (R02236, EC 1.5.1.3). Catalysed by dihydrofolate reductase: folA.
L-Methionine <=> Methanethiol. O-Acetyl-L-homoserine + Methanethiol <=> L-Methionine + Acetate (R00651, EC 2.5.1.49). Catalysed by O-acetylhomoserine (thiol)-lyase: metZ (CCANI_02560).
Thiosulfate <=> Sulfite. Thiosulfate + Cyanide ion <=> Sulfite + Thiocyanate (R01931, EC 2.8.1.1). Catalysed by thiosulfate/3-mercaptopyruvate sulfurtransferase: sseA1, sseA2.
Adenylyl sulfate <=> P1,P4-Bis(5'-adenosyl)tetraphosphate. Adenylyl sulfate + ATP <=> Sulfate + P1,P4-Bis(5'-adenosyl)tetraphosphate (R01618, EC 2.7.7.53). Catalysed by ATP adenylyltransferase: CCANI_08075.
Adenosine <=> Adenine. Adenosine + Orthophosphate <=> Adenine + alpha-D-Ribose 1-phosphate (R01561, EC 2.4.2.1). Catalysed by purine-nucleoside phosphorylase: deoD; purine-nucleoside/S-methyl-5'-thioadenosine phosphorylase / adenosine deaminase: yfiH.
AMP <=> Adenine. AMP + Diphosphate <=> Adenine + 5-Phospho-alpha-D-ribose 1-diphosphate (R00190, EC 2.4.2.7). Catalysed by adenine phosphoribosyltransferase: apt (CCANI_07970).
P1,P4-Bis(5'-adenosyl)tetraphosphate <=> ADP. ADP + ATP <=> Orthophosphate + P1,P4-Bis(5'-adenosyl)tetraphosphate (R00126, EC 2.7.7.53). Catalysed by ATP adenylyltransferase: CCANI_08075.
ATP <=> 3',5'-Cyclic AMP. ATP <=> 3',5'-Cyclic AMP + Diphosphate (R00089, EC 4.6.1.1). Catalysed by adenylate cyclase: cyaB.
dATP <=> dADP. dATP + Pyruvate <=> dADP + Phosphoenolpyruvate (R01138, EC 2.7.1.40). Catalysed by pyruvate kinase: pyk1, pyk2.
dADP <=> dAMP. ATP + dAMP <=> ADP + dADP (R01547, EC 2.7.4.3). Catalysed by adenylate kinase: adk.
Deoxyadenosine <=> Deoxyinosine. Deoxyadenosine + H2O <=> Deoxyinosine + Ammonia (R02556, EC 3.5.4.4). Catalysed by adenosine deaminase: CCANI_02675.
Deoxyadenosine <=> Adenine. Deoxyadenosine + Orthophosphate <=> Adenine + 2-Deoxy-D-ribose 1-phosphate (R02557, EC 2.4.2.1). Catalysed by purine-nucleoside phosphorylase: deoD.
ATP <=> dATP. ATP + Formate <=> dATP + CO2 + H2O (R11634, EC 1.1.98.6). Catalysed by ribonucleoside-triphosphate reductase (formate): nrdD.
Methanesulfonic acid <=> Sulfite. Methanesulfonic acid + Reduced FMN + Oxygen <=> FMN + Sulfite + H2O + Formaldehyde (R10206, EC 1.14.14.34, 1.14.14.5). Catalysed by FMN reductase: ssuE (CCANI_06065).
Cob(I)yrinate a,c diamide <=> Adenosyl cobyrinate a,c diamide. Cob(I)yrinate a,c diamide + ATP <=> Adenosyl cobyrinate a,c diamide + Triphosphate (R05220, EC 2.5.1.17). Catalysed by cob(I)alamin adenosyltransferase: CCANI_11565; cob(I)alamin adenosyltransferase: cobO.
1-(5'-Phosphoribosyl)-5-amino-4-imidazolecarboxamide <=> 5-Amino-4-imidazolecarboxyamide. 1-(5'-Phosphoribosyl)-5-amino-4-imidazolecarboxamide + Diphosphate <=> 5-Amino-4-imidazolecarboxyamide + 5-Phospho-alpha-D-ribose 1-diphosphate (R04378, EC 2.4.2.7). Catalysed by adenine phosphoribosyltransferase: apt.
Hypoxanthine <=> Deoxyinosine. Deoxyinosine + Orthophosphate <=> Hypoxanthine + 2-Deoxy-D-ribose 1-phosphate (R02748, EC 2.4.2.1). Catalysed by purine-nucleoside phosphorylase: deoD.
IMP <=> Hypoxanthine. IMP + Diphosphate <=> Hypoxanthine + 5-Phospho-alpha-D-ribose 1-diphosphate (R01132, EC 2.4.2.8). Catalysed by hypoxanthine phosphoribosyltransferase: hpt.
Dimethylallyl diphosphate <=> tRNA containing 6-isopentenyladenosine. Dimethylallyl diphosphate + tRNA adenine <=> Diphosphate + tRNA containing 6-isopentenyladenosine (R01122, EC 2.5.1.75). Catalysed by tRNA dimethylallyltransferase: miaA (CCANI_08485).
3-Methyl-2-oxobutanoic acid <=> L-Valine. L-Valine + Pyruvate <=> 3-Methyl-2-oxobutanoic acid + L-Alanine (R01215, EC 2.6.1.66). Catalysed by alanine-synthesizing transaminase: alaA.
2-Oxobutanoate <=> Propanoyl-CoA. 2-Oxobutanoate + CoA <=> Propanoyl-CoA + Formate (R06987, EC 2.3.1.54). Catalysed by formate C-acetyltransferase: pflB2.
D-Fructose <=> D-Fructose 6-phosphate. ATP + D-Fructose <=> ADP + D-Fructose 6-phosphate (R00760, EC 2.7.1.4). Catalysed by fructokinase: kdgK (CCANI_11450).
D-Fructose 1-phosphate <=> Glycerone phosphate. D-Fructose 1-phosphate <=> Glycerone phosphate + D-Glyceraldehyde (R02568, EC 4.1.2.13). Catalysed by fructose-bisphosphate aldolase, class II: fba.
D-Fructose 1-phosphate <=> D-Fructose 1,6-bisphosphate. ATP + D-Fructose 1-phosphate <=> ADP + D-Fructose 1,6-bisphosphate (R13203, EC 2.7.1.56). Catalysed by 1-phosphofructokinase: lacC1 (CCANI_08415), lacC2 (CCANI_08430).
D-Mannose <=> D-Mannose 6-phosphate. Protein N(pi)-phospho-L-histidine + D-Mannose <=> Protein histidine + D-Mannose 6-phosphate (R02630, EC 2.7.1.191). Catalysed by mannose PTS system EIIAB component: manX (CCANI_12160); mannose PTS system EIIC component: manY (CCANI_12165); mannose PTS system EIID component: manZ (CCANI_12170).
D-Fructose <=> D-Fructose 1-phosphate. Protein N(pi)-phospho-L-histidine + D-Fructose <=> Protein histidine + D-Fructose 1-phosphate (R03232, EC 2.7.1.202). Catalysed by fructose PTS system EIIBC or EIIC component: fruA (CCANI_08435).
alpha-D-Glucose <=> beta-D-Glucose (R01602, EC 5.1.3.3). Catalysed by aldose 1-epimerase: galM.
beta-D-Glucose <=> beta-D-Glucose 6-phosphate. ATP + beta-D-Glucose <=> ADP + beta-D-Glucose 6-phosphate (R01600, EC 2.7.1.2). Catalysed by glucokinase: bglK, glkA.
beta-D-Glucose <=> beta-D-Glucose 6-phosphate. Polyphosphate + beta-D-Glucose <=> Polyphosphate + beta-D-Glucose 6-phosphate (R02187, EC 2.7.1.63). Catalysed by polyphosphate glucokinase: ppgK.
alpha-D-Glucose 6-phosphate <=> alpha-D-Glucose. Protein N(pi)-phospho-L-histidine + D-Glucose <=> Protein histidine + alpha-D-Glucose 6-phosphate (R02738, EC 2.7.1.199). Catalysed by sugar PTS system EIIA component: crr (CCANI_10525); glucose PTS system EIICB or EIICBA component: ptsG (CCANI_10530).
CTP <=> CMP. CTP + H2O <=> CMP + Diphosphate (R00515, EC 3.6.1.-). Catalysed by nucleoside triphosphate pyrophosphatase: yceF (CCANI_02775).
Cytidine <=> Uridine. Cytidine + H2O <=> Uridine + Ammonia (R01878, EC 3.5.4.5). Catalysed by cytidine deaminase: cdd (CCANI_10450).
CDP <=> CMP. ATP + CMP <=> ADP + CDP (R00512, EC 2.7.4.25). Catalysed by CMP/dCMP kinase: cmk (CCANI_06755).
dCTP <=> dUTP. dCTP + H2O <=> dUTP + Ammonia (R02325, EC 3.5.4.13). Catalysed by dCTP deaminase: dcd (CCANI_12935).
dUDP <=> dUMP. ATP + dUMP <=> ADP + dUDP (R02098, EC 2.7.4.9). Catalysed by dTMP kinase: tmk.
dUTP <=> UTP. UTP + Formate <=> dUTP + CO2 + H2O (R11635, EC 1.1.98.6). Catalysed by ribonucleoside-triphosphate reductase (formate): nrdD.
CTP <=> dCTP. CTP + Formate <=> dCTP + CO2 + H2O (R11636, EC 1.1.98.6). Catalysed by ribonucleoside-triphosphate reductase (formate): nrdD.
L-Serine <=> 5,10-Methylenetetrahydromethanopterin. L-Serine + 5,6,7,8-Tetrahydromethanopterin <=> 5,10-Methylenetetrahydromethanopterin + Glycine + H2O (R09099, EC 2.1.2.1). Catalysed by glycine hydroxymethyltransferase: glyA1.
Uroporphyrinogen I <=> Coproporphyrinogen I. Uroporphyrinogen I <=> Coproporphyrinogen I + 4 CO2 (R04972, EC 4.1.1.37). Catalysed by uroporphyrinogen decarboxylase: hemE.
Protoporphyrin <=> Magnesium protoporphyrin. ATP + Protoporphyrin + Magnesium cation + H2O <=> ADP + Orthophosphate + Magnesium protoporphyrin + 2 H+ (R03877, EC 6.6.1.1). Catalysed by magnesium chelatase subunit I: bchI (CCANI_08850).
Heme <=> Heme O. Heme + H2O + trans,trans-Farnesyl diphosphate <=> Heme O + Diphosphate (R07411, EC 2.5.1.141). Catalysed by heme o synthase: ctaB (CCANI_07490).
Heme O <=> Heme A. Heme O + H2O + 2 Acceptor <=> Heme A + 2 Reduced acceptor (R07412, EC 1.17.99.9). Catalysed by heme a synthase: ctaA2 (CCANI_07480).
Heme <=> Biliverdin. Heme + 6 Reduced ferredoxin + 3 Oxygen + 6 H+ <=> Biliverdin + Fe2+ + CO + 6 Oxidized ferredoxin + 3 H2O (R11579, EC 1.14.15.20). Catalysed by heme oxygenase (biliverdin-producing, ferredoxin): hmuO (CCANI_09995).
Hydroxyproline <=> L-1-Pyrroline-3-hydroxy-5-carboxylate. Hydroxyproline + NAD+ <=> L-1-Pyrroline-3-hydroxy-5-carboxylate + NADH + H+ (R03291, EC 1.5.1.2). Catalysed by pyrroline-5-carboxylate reductase: proC.
Hydroxyproline <=> L-1-Pyrroline-3-hydroxy-5-carboxylate. Hydroxyproline + NADP+ <=> L-1-Pyrroline-3-hydroxy-5-carboxylate + NADPH + H+ (R03293, EC 1.5.1.2). Catalysed by pyrroline-5-carboxylate reductase: proC.
alpha-D-Ribose 1-phosphate <=> D-Ribose 5-phosphate (R01057, EC 5.4.2.2). Catalysed by phosphoglucomutase: pgm.
UMP <=> UTP. UTP + H2O <=> UMP + Diphosphate (R00662, EC 3.6.1.-). Catalysed by nucleoside triphosphate pyrophosphatase: yceF.
UMP <=> Uracil. UMP + Diphosphate <=> Uracil + 5-Phospho-alpha-D-ribose 1-diphosphate (R00966, EC 2.4.2.9). Catalysed by uracil phosphoribosyltransferase: upp (CCANI_02695); pyrimidine operon attenuation protein / uracil phosphoribosyltransferase: pyrR (CCANI_07765).
Thiamin diphosphate <=> Thiamin monophosphate. Thiamin diphosphate + H2O <=> Thiamin monophosphate + Orthophosphate (R00615, EC 3.6.1.-). Catalysed by ribosome biogenesis GTPase / thiamine phosphate phosphatase: rsgA.
Thiamin diphosphate <=> Thiamin triphosphate. Thiamin diphosphate + ADP <=> Thiamin triphosphate + AMP (R11319, EC 2.7.4.3). Catalysed by adenylate kinase: adk.
Inositol 1-phosphate <=> myo-Inositol. Inositol 1-phosphate + H2O <=> myo-Inositol + Orthophosphate (R01185, EC 3.1.3.25). Catalysed by myo-inositol-1(or 4)-monophosphatase: suhB2, impA.
1-Phosphatidyl-D-myo-inositol <=> Phosphatidyl-myo-inositol monomannoside. GDP-D-mannose + 1-Phosphatidyl-D-myo-inositol <=> GDP + Phosphatidyl-myo-inositol monomannoside (R12038, EC 2.4.1.345). Catalysed by phosphatidyl-myo-inositol alpha-mannosyltransferase: pimA (CCANI_08060).
Triacylated phosphatidyl-myo-inositol monomannoside <=> Triacylated phosphatidyl-myo-inositol dimannoside. GDP-D-mannose + Triacylated phosphatidyl-myo-inositol monomannoside <=> GDP + Triacylated phosphatidyl-myo-inositol dimannoside (R12041, EC 2.4.1.346). Catalysed by phosphatidyl-myo-inositol dimannoside synthase: pimB2 (CCANI_09790).
Phosphatidyl-myo-inositol monomannoside <=> Phosphatidyl-myo-inositol dimannoside. GDP-D-mannose + Phosphatidyl-myo-inositol monomannoside <=> GDP + Phosphatidyl-myo-inositol dimannoside (R12040, EC 2.4.1.346). Catalysed by phosphatidyl-myo-inositol dimannoside synthase: pimB2.
2-Polyprenyl-6-methoxy-1,4-benzoquinone <=> 2-Polyprenyl-3-methyl-6-methoxy-1,4-benzoquinone. 2-Polyprenyl-6-methoxy-1,4-benzoquinone + S-Adenosyl-L-methionine <=> 2-Polyprenyl-3-methyl-6-methoxy-1,4-benzoquinone + S-Adenosyl-L-homocysteine (R08774). Catalysed by demethylmenaquinone methyltransferase / 2-methoxy-6-polyprenyl-1,4-benzoquinol methylase: ubiE1.
meso-2,6-Diaminoheptanedioate <=> UDP-N-acetylmuramoyl-L-alanyl-gamma-D-glutamyl-meso-2,6-diaminopimelate. ATP + UDP-N-acetylmuramoyl-L-alanyl-D-glutamate + meso-2,6-Diaminoheptanedioate <=> ADP + Orthophosphate + UDP-N-acetylmuramoyl-L-alanyl-gamma-D-glutamyl-meso-2,6-diaminopimelate (R02788, EC 6.3.2.13). Catalysed by UDP-N-acetylmuramoyl-L-alanyl-D-glutamate--2,6-diaminopimelate ligase: murE (CCANI_09680).
UDP-N-acetylmuramoyl-L-alanyl-gamma-D-glutamyl-meso-2,6-diaminopimelate <=> UDP-N-acetylmuramoyl-L-alanyl-D-glutamyl-6-carboxy-L-lysyl-D-alanyl-D-alanine. ATP + UDP-N-acetylmuramoyl-L-alanyl-gamma-D-glutamyl-meso-2,6-diaminopimelate + D-Alanyl-D-alanine <=> ADP + Orthophosphate + UDP-N-acetylmuramoyl-L-alanyl-D-glutamyl-6-carboxy-L-lysyl-D-alanyl-D-alanine (R04617, EC 6.3.2.10). Catalysed by UDP-N-acetylmuramoyl-tripeptide--D-alanyl-D-alanine ligase: murF (CCANI_09675).
UDP-N-acetylmuramoyl-L-alanyl-D-glutamyl-6-carboxy-L-lysyl-D-alanyl-D-alanine <=> Undecaprenyl-diphospho-N-acetylmuramoyl-L-alanyl-D-glutamyl-meso-2,6-diaminopimeloyl-D-alanyl-D-alanine. UDP-N-acetylmuramoyl-L-alanyl-D-glutamyl-6-carboxy-L-lysyl-D-alanyl-D-alanine + di-trans,poly-cis-Undecaprenyl phosphate <=> UMP + Undecaprenyl-diphospho-N-acetylmuramoyl-L-alanyl-D-glutamyl-meso-2,6-diaminopimeloyl-D-alanyl-D-alanine (R05630, EC 2.7.8.13). Catalysed by phospho-N-acetylmuramoyl-pentapeptide-transferase: mraY (CCANI_09670).
Undecaprenyl-diphospho-N-acetylmuramoyl-L-alanyl-D-glutamyl-meso-2,6-diaminopimeloyl-D-alanyl-D-alanine <=> Undecaprenyl-diphospho-N-acetylmuramoyl-(N-acetylglucosamine)-L-alanyl-D-glutamyl-meso-2,6-diaminopimeloyl-D-alanyl-D-alanine. Undecaprenyl-diphospho-N-acetylmuramoyl-L-alanyl-D-glutamyl-meso-2,6-diaminopimeloyl-D-alanyl-D-alanine + UDP-N-acetyl-alpha-D-glucosamine <=> Undecaprenyl-diphospho-N-acetylmuramoyl-(N-acetylglucosamine)-L-alanyl-D-glutamyl-meso-2,6-diaminopimeloyl-D-alanyl-D-alanine + UDP (R05032, EC 2.4.1.227). Catalysed by UDP-N-acetylglucosamine--N-acetylmuramyl-(pentapeptide) pyrophosphoryl-undecaprenol N-acetylglucosamine transferase: murG2 (CCANI_09655).
Sucrose <=> D-Glucose + D-Fructose. Sucrose + H2O <=> D-Fructose + D-Glucose (R00801, EC 3.2.1.26). Catalysed by beta-fructofuranosidase: scrB1 (CCANI_05175), scrB2 (CCANI_05190).
UDP-glucose <=> alpha,alpha'-Trehalose 6-phosphate. UDP-glucose + alpha-D-Glucose 6-phosphate <=> UDP + alpha,alpha'-Trehalose 6-phosphate (R02737, EC 2.4.1.15). Catalysed by trehalose 6-phosphate synthase: otsA (CCANI_12015).
alpha,alpha'-Trehalose 6-phosphate <=> D-Glucose. H2O + alpha,alpha'-Trehalose 6-phosphate <=> D-Glucose + D-Glucose 6-phosphate (R00837, EC 3.2.1.93). Catalysed by trehalose-6-phosphate hydrolase: treA (CCANI_06055).
alpha,alpha'-Trehalose 6-phosphate <=> alpha,alpha-Trehalose. alpha,alpha'-Trehalose 6-phosphate + H2O <=> alpha,alpha-Trehalose + Orthophosphate (R02778, EC 3.1.3.12). Catalysed by trehalose 6-phosphate phosphatase: otsB (CCANI_12035).
O-Succinyl-L-homoserine <=> 2-Oxobutanoate. O-Succinyl-L-homoserine + H2O <=> 2-Oxobutanoate + Succinate + Ammonia (R00999, EC 2.5.1.48). Catalysed by cystathionine gamma-synthase: metB.
O-Succinyl-L-homoserine <=> L-Homocysteine. O-Succinyl-L-homoserine + Hydrogen sulfide <=> L-Homocysteine + Succinate (R01288, EC 2.5.1.48). Catalysed by cystathionine gamma-synthase: metB.
(Indol-3-yl)acetamide <=> Indole-3-acetate. (Indol-3-yl)acetamide + H2O <=> Indole-3-acetate + Ammonia (R03096, EC 3.5.1.4). Catalysed by amidase: aam.
3-Hydroxyanthranilate <=> Cinnavalininate. 2 3-Hydroxyanthranilate + 4 Oxygen <=> Cinnavalininate + 2 Superoxide + 2 Hydrogen peroxide + 2 H+ (R02670, EC 1.11.1.6). Catalysed by catalase: katA (CCANI_00670).
Nicotinate D-ribonucleotide <=> Nicotinate. Nicotinate D-ribonucleotide + Diphosphate + ADP + Orthophosphate <=> Nicotinate + 5-Phospho-alpha-D-ribose 1-diphosphate + ATP + H2O + H+ (R01724, EC 6.3.4.21). Catalysed by nicotinate phosphoribosyltransferase: pncB1 (CCANI_11385).

This pathway is Metabolic pathways - Corynebacterium canis.
KEGG pathway ccaw01100
